46867.0 (lanl/friendlyNets): Biotin metabolism
Organism: Clostridium chauvoei
4 reactions and 3 genes.
The model file names no subsystems; reactions are grouped by the subsystem or pathway that their identifiers have in BiGG, VMH, KEGG or MetaCyc, so a group may be only a fragment of its pathway.

1. Biotin:CoA ligase (AMP-forming) (rxn00792_c0), EC 6.2.1.11, 6.3.4.10, 6.3.4.11
   BIOT + ATP => PPi + Biotinyl-5-AMP  (cytosol)
   Genes: BTM20_RS05605

2. Biotinyl-5'-AMP:apo-[carboxylase] ligase (AMP-forming) (rxn06864_c0), EC 6.3.4.10, 6.3.4.11, 6.3.4.15
   Biotinyl-5-AMP + Apo-[carboxylase] <=> AMP + H+ + Holo-[carboxylase]  (cytosol)
   Genes: BTM20_RS05605

3. S-Adenosyl-L-methionine:8-amino-7-oxononanoate aminotransferase (rxn02312_c0), EC 2.6.1.62
   8-Amino-7-oxononanoate + S-Adenosyl-L-methionine <=> 7-8-Diaminononanoate + S-Adenosyl-4-methylthio-2-oxobutanoate  (cytosol)
   Genes: bioA

4. 7,8-Diaminononanoate:carbon-dioxide cyclo-ligase (rxn02277_c0), EC 6.3.3.3
   ATP + CO2 + 7-8-Diaminononanoate => Dethiobiotin + ADP + Phosphate + 3 H+  (cytosol)
   Genes: bioD

Genes: BTM20_RS05605, bioA, bioD